Generic genome-scale metabolic model of Homo sapiens (WalhoutLab/eFPA): Glycosylphosphatidylinositol (GPI)-anchor biosynthesis
Organism: Homo sapiens
31 reactions and 28 genes.

1. HMR_8378, EC 2.4.1.109
   dolichyl-phosphate + H+ + O-D-mannosylprotein ⇌ [protein]-L-serine + dolichyl-phosphate-D-mannose  (cytosol)
   Genes: POMT2 or POMT1

2. HMR_8379, EC 2.4.1.198
   PI pool + UDP-N-acetylglucosamine → H+ + N-acetyl-D-glucosaminylphosphatidylinositol + UDP  (cytosol)
   Genes: (PIGQ and PIGH and PIGC and PIGA) or HERC3 or PYURF or PIGP or PIGY

3. HMR_8380, EC 3.5.1.89
   H2O + N-acetyl-D-glucosaminylphosphatidylinositol → 6-(alpha-D-glucosaminyl)-1-phosphatidyl-1D-myo-inositol + acetate  (cytosol)
   Genes: PIGL

4. HMR_8381, EC 2.3.-.-
   6-(alpha-D-glucosaminyl)-1-phosphatidyl-1D-myo-inositol + palmitoyl-CoA → CoA + glucosaminyl-acylphosphatidylinositol  (cytosol)
   Genes: PIGW

5. HMR_7185, EC 2.4.1.198
   PI pool + UDP-N-acetylglucosamine → H+ + N-acetyl-D-glucosaminylphosphatidylinositol + UDP  (endoplasmic reticulum)
   Genes: (PIGQ and PIGH and PIGC and PIGA) or HERC3 or PYURF or PIGP or PIGY

6. HMR_7186, EC 3.5.1.89
   H2O + N-acetyl-D-glucosaminylphosphatidylinositol → 6-(alpha-D-glucosaminyl)-1-phosphatidyl-1D-myo-inositol + acetate  (endoplasmic reticulum)
   Genes: PIGL

7. HMR_7188, EC 3.1.4.50
   6-(alpha-D-glucosaminyl)-1-phosphatidyl-1D-myo-inositol + H2O → 6-(alpha-D-glucosaminyl)-1D-myo-inositol + 2 H+ + phosphatidate-LD-PI pool  (endoplasmic reticulum)
   Genes: GPLD1

8. HMR_7187, EC 2.3.-.-
   6-(alpha-D-glucosaminyl)-1-phosphatidyl-1D-myo-inositol + palmitoyl-CoA → CoA + glucosaminyl-acylphosphatidylinositol  (endoplasmic reticulum)
   Genes: PIGW

9. HMR_8383, EC 2.4.1.-
   dolichyl-phosphate-D-mannose + glucosaminyl-acylphosphatidylinositol → dolichyl-phosphate + H+ + mgacpail heparan sulfate  (endoplasmic reticulum)
   Genes: PIGM and PIGX

10. HMR_8384, EC 2.4.1.-
   dolichyl-phosphate-D-mannose + mgacpail heparan sulfate → dolichyl-phosphate + H+ + m2gacpail heparan sulfate  (endoplasmic reticulum)
   Genes: PIGV

11. HMR_8385, EC 2.4.1.-
   dolichyl-phosphate-D-mannose + m2gacpail heparan sulfate → dolichyl-phosphate + H+ + m3gacpail heparan sulfate  (endoplasmic reticulum)
   Genes: PIGB

12. HMR_8393
   m3gacpail heparan sulfate + PE-LD pool → 1,2-diacylglycerol-LD-PE pool + em3gacpail heparan sulfate  (endoplasmic reticulum)
   Genes: PIGF or PIGO or PIGG

13. HMR 8395
   em3gacpail heparan sulfate + PE-LD pool → 1,2-diacylglycerol-LD-PE pool + emem2gacpail heparan sulfate  (endoplasmic reticulum)
   Genes: PIGF or PIGG

14. HMR 8399, EC 2.7.-.-
   emem2gacpail heparan sulfate + PE-LD pool → 1,2-diacylglycerol-LD-PE pool + gpi heparan sulfate  (endoplasmic reticulum)
   Genes: PIGN

15. HMR_8404
   glycophosphatidylinositol-(GPI)-anchored-protein-precursor + gpi heparan sulfate → gpi_prot heparan sulfate + gpi_sig  (endoplasmic reticulum)
   Genes: PIGS and PIGU and PIGT and PIGK and GPAA1

16. HMR_8405, EC 3.1.-.-
   gpi_prot heparan sulfate + H2O → dgpi_prot heparan sulfate + H+ + palmitate  (endoplasmic reticulum)
   Genes: PGAP1

17. HMR 8397, EC 2.7.-.-
   em3gacpail heparan sulfate + PE-LD pool → 1,2-diacylglycerol-LD-PE pool + em2emgacpail heparan sulfate  (endoplasmic reticulum)
   Genes: PIGN

18. HMR_8390, EC 2.4.1.-
   dolichyl-phosphate-D-mannose + em2emgacpail heparan sulfate → dolichyl-phosphate + H+ + mem2emgacpail heparan sulfate  (endoplasmic reticulum)
   Genes: PIGZ

19. HMR_8407
   glycophosphatidylinositol-(GPI)-anchored-protein-precursor + mem2emgacpail heparan sulfate → gpi_sig + mem2emgacpail_prot heparan sulfate  (endoplasmic reticulum)
   Genes: PIGS and PIGU and PIGT and PIGK and GPAA1

20. HMR_8398
   em2emgacpail heparan sulfate + PE-LD pool → 1,2-diacylglycerol-LD-PE pool + gpi heparan sulfate  (endoplasmic reticulum)
   Genes: PIGF or PIGG

21. HMR_8402
   em2emgacpail heparan sulfate + glycophosphatidylinositol-(GPI)-anchored-protein-precursor → em2emgacpail_prot heparan sulfate + gpi_sig  (endoplasmic reticulum)
   Genes: PIGS and PIGU and PIGT and PIGK and GPAA1

22. HMR_8403, EC 3.1.-.-
   em2emgacpail_prot heparan sulfate + H2O → dem2emgacpail_prot heparan sulfate + H+ + palmitate  (endoplasmic reticulum)
   Genes: PGAP1

23. HMR_8394, EC 2.7.-.-
   m3gacpail heparan sulfate + PE-LD pool → 1,2-diacylglycerol-LD-PE pool + m2emgacpail heparan sulfate  (endoplasmic reticulum)
   Genes: PIGN

24. HMR_8389, EC 2.4.1.-
   dolichyl-phosphate-D-mannose + m2emgacpail heparan sulfate → dolichyl-phosphate + H+ + m3emgacpail heparan sulfate  (endoplasmic reticulum)
   Genes: PIGZ

25. HMR_8401
   m3emgacpail heparan sulfate + PE-LD pool → 1,2-diacylglycerol-LD-PE pool + mem2emgacpail heparan sulfate  (endoplasmic reticulum)
   Genes: PIGF or PIGO or PIGG

26. HMR_8396
   m2emgacpail heparan sulfate + PE-LD pool → 1,2-diacylglycerol-LD-PE pool + em2emgacpail heparan sulfate  (endoplasmic reticulum)
   Genes: PIGF or PIGO or PIGG

27. HMR_8406
   glycophosphatidylinositol-(GPI)-anchored-protein-precursor + m3gacpail heparan sulfate → gpi_sig + m3gacpail_prot heparan sulfate  (endoplasmic reticulum)
   Genes: PIGS and PIGU and PIGT and PIGK and GPAA1

28. HMR_8392, EC 2.7.-.-
   m2gacpail heparan sulfate + PE-LD pool → 1,2-diacylglycerol-LD-PE pool + memgacpail heparan sulfate  (endoplasmic reticulum)
   Genes: PIGN

29. HMR_8388, EC 2.4.1.-
   dolichyl-phosphate-D-mannose + memgacpail heparan sulfate → dolichyl-phosphate + H+ + m2emgacpail heparan sulfate  (endoplasmic reticulum)
   Genes: PIGB

30. HMR_8391, EC 2.7.-.-
   mgacpail heparan sulfate + PE-LD pool → 1,2-diacylglycerol-LD-PE pool + emgacpail heparan sulfate  (endoplasmic reticulum)
   Genes: PIGN

31. HMR_8387, EC 2.4.1.-
   dolichyl-phosphate-D-mannose + emgacpail heparan sulfate → dolichyl-phosphate + H+ + memgacpail heparan sulfate  (endoplasmic reticulum)
   Genes: PIGV